Cardiolipin Biosynthesis CL(18:1(11Z)/20:3(5Z,8Z,11Z)/20:3(5Z,8Z,11Z)/20:4(5Z,8Z,11Z,14Z)) (SMP0085219, PW086237)

Organism: Caenorhabditis elegans
Category: Metabolite Pathway / Metabolic

Description
Cardiolipin (CL) is an important component of the inner mitochondrial membrane where it constitutes about 20% of the total lipid composition. It is essential for the optimal function of numerous enzymes that are involved in mitochondrial energy metabolism (Wikipedia). Cardiolipin biosynthesis occurs mainly in the mitochondria, but there also exists an alternative synthesis route for CDP-diacylglycerol that takes place in the endoplasmic reticulum. This second route may supplement this pathway. All membrane-localized enzymes are coloured dark green in the image. First, dihydroxyacetone phosphate (or glycerone phosphate) from glycolysis is used by the cytosolic enzyme glycerol-3-phosphate dehydrogenase [NAD(+)] to synthesize sn-glycerol 3-phosphate. Second, the mitochondrial outer membrane enzyme glycerol-3-phosphate acyltransferase esterifies an acyl-group to the sn-1 position of sn-glycerol 3-phosphate to form 1-acyl-sn-glycerol 3-phosphate (lysophosphatidic acid or LPA). Third, the enzyme 1-acyl-sn-glycerol-3-phosphate acyltransferase converts LPA into phosphatidic acid (PA or 1,2-diacyl-sn-glycerol 3-phosphate) by esterifying an acyl-group to the sn-2 position of the glycerol backbone. PA is then transferred to the inner mitochondrial membrane to continue cardiolipin synthesis. Fourth, magnesium-dependent phosphatidate cytidylyltransferase catalyzes the conversion of PA into CDP-diacylglycerol. Fifth, CDP-diacylglycerol--glycerol-3-phosphate 3-phosphatidyltransferase synthesizes phosphatidylglycerophosphate (PGP). Sixth, phosphatidylglycerophosphatase and protein-tyrosine phosphatase dephosphorylates PGP to form phosphatidylglycerol (PG). Last, cardiolipin synthase catalyzes the synthesis of cardiolipin by transferring a phosphatidyl group from a second CDP-diacylglycerol to PG.

Proteins
Probable glycerol-3-phosphate dehydrogenase 2 (gpdh-2, P34517); Probable cardiolipin synthase (CMP-forming) (crls-1, O01916); Uncharacterized protein (F13D11.3, Q19388); CDP-diacylglycerol--glycerol-3-phosphate 3-phosphatidyltransferase (pgs-1, Q9BL79); Phosphatidate cytidylyltransferase (cdgs-1, P53439); Putative 1-acyl-sn-glycerol-3-phosphate acyltransferase acl-1 (acl-1, Q93841); Probable glycerol-3-phosphate acyltransferase, mitochondrial (acl-6, Q22949)

Metabolites
CDP-DG(18:1(11Z)/20:3(5Z,8Z,11Z)); CDP-DG(20:3(5Z,8Z,11Z)/20:4(5Z,8Z,11Z,14Z)); CL(18:1(11Z)/20:3(5Z,8Z,11Z)/20:3(5Z,8Z,11Z)/20:4(5Z,8Z,11Z,14Z)); Coenzyme A; Cytidine monophosphate; Cytidine triphosphate; Dihydroxyacetone phosphate; Glycerol 3-phosphate; Hydrogen Ion; LPA(18:1(11Z)/0:0); Meadoyl-CoA; NAD; NADH; PA(18:1(11Z)/20:3(5Z,8Z,11Z)); PG(18:1(11Z)/20:3(5Z,8Z,11Z)); PGP(18:1(11Z)/20:3(5Z,8Z,11Z)); Phosphate; Pyrophosphate; Water; cis-Vaccenoyl-CoA

Reactions
1. NADH + Dihydroxyacetone phosphate + Hydrogen Ion => NAD + Glycerol 3-phosphate; catalysed by Glycerol-3-phosphate dehydrogenase [NAD(+)], cytoplasmic (gpdh-2)
2. Glycerol 3-phosphate + cis-Vaccenoyl-CoA => Coenzyme A + LPA(18:1(11Z)/0:0); catalysed by Probable glycerol-3-phosphate acyltransferase, mitochondrial (acl-6)
3. Meadoyl-CoA + LPA(18:1(11Z)/0:0) => Coenzyme A + PA(18:1(11Z)/20:3(5Z,8Z,11Z)); catalysed by Putative 1-acyl-sn-glycerol-3-phosphate acyltransferase acl-1 (acl-1)
4. Transport: PA(18:1(11Z)/20:3(5Z,8Z,11Z)) [Mitochondrial Outer Membrane] => PA(18:1(11Z)/20:3(5Z,8Z,11Z)) [Mitochondrial Inner Membrane]
5. Cytidine triphosphate + PA(18:1(11Z)/20:3(5Z,8Z,11Z)) => CDP-DG(18:1(11Z)/20:3(5Z,8Z,11Z)) + Pyrophosphate; catalysed by Phosphatidate cytidylyltransferase (cdgs-1); EC 2.7.7.41
6. CDP-DG(18:1(11Z)/20:3(5Z,8Z,11Z)) + Glycerol 3-phosphate => Cytidine monophosphate + PGP(18:1(11Z)/20:3(5Z,8Z,11Z)); catalysed by CDP-diacylglycerol--glycerol-3-phosphate 3-phosphatidyltransferase (pgs-1); EC 2.7.8.5
7. Water + PGP(18:1(11Z)/20:3(5Z,8Z,11Z)) => PG(18:1(11Z)/20:3(5Z,8Z,11Z)) + Phosphate; catalysed by Uncharacterized protein (F13D11.3)
8. PG(18:1(11Z)/20:3(5Z,8Z,11Z)) + CDP-DG(20:3(5Z,8Z,11Z)/20:4(5Z,8Z,11Z,14Z)) => Cytidine monophosphate + CL(18:1(11Z)/20:3(5Z,8Z,11Z)/20:3(5Z,8Z,11Z)/20:4(5Z,8Z,11Z,14Z)); catalysed by Probable cardiolipin synthase (CMP-forming) (crls-1)

Linked pathways
Glycolysis via Dihydroxyacetone phosphate

References
PMID 22409430, PMID 28978773, PMID 26121959, PMID 7906398, PMID 9851916, PMID 24449268